blankName (MetNetComp/sbml2escher): Fatty acid biosynthesis (unsaturated)
Organism: Homo sapiens
32 reactions and 15 genes.

- H+ + malonyl-CoA + oleoyl-CoA → 3-oxo-11-cis-eicosenoyl-CoA + CO2 + CoA in the cytosol. MAR02305 (EC 2.3.1.199), encoded by ELOVL5 or ELOVL1 or ELOVL4 or ELOVL3 or ELOVL7 or ELOVL6 or ELOVL2. PMID 10970790. MetaNetX MNXR103830.
- 3-oxo-11-cis-eicosenoyl-CoA + H+ + NADPH → 3(S)-hydroxy-11-cis-eicosenoyl-CoA + NADP+ in the cytosol. MAR02307 (EC 1.1.1.330), encoded by HSD17B12. PMID 10970790. MetaNetX MNXR103833.
- 3(S)-hydroxy-11-cis-eicosenoyl-CoA → H2O + trans,cis-2,11-eicosadienoyl-CoA in the cytosol. MAR02309 (EC 4.2.1.134), encoded by HACD3 or HIGD2A or HACD1 or HACD4 or HACD2. PMID 10970790. MetaNetX MNXR103834.
- H+ + NADPH + trans,cis-2,11-eicosadienoyl-CoA → (11Z)-eicosenoyl-CoA + NADP+ in the cytosol. MAR02311 (EC 1.3.1.93), encoded by TECR or TECRL. PMID 10970790. MetaNetX MNXR103835.
- (11Z)-eicosenoyl-CoA + H+ + malonyl-CoA → 3-oxo-13cis-docosenoyl-CoA + CO2 + CoA in the cytosol. MAR02315 (EC 2.3.1.199), encoded by ELOVL5 or ELOVL1 or ELOVL4 or ELOVL3 or ELOVL7 or ELOVL6 or ELOVL2. PMID 10970790. MetaNetX MNXR103831.
- 3-oxo-13cis-docosenoyl-CoA + H+ + NADPH → 3(S)-hydroxy-13-cis-docosenoyl-CoA + NADP+ in the cytosol. MAR02317 (EC 1.1.1.330), encoded by HSD17B12. PMID 10970790. MetaNetX MNXR103836.
- 3(S)-hydroxy-13-cis-docosenoyl-CoA → H2O + trans,cis-2,13-docosadienoyl-CoA in the cytosol. MAR02319 (EC 4.2.1.134), encoded by HACD3 or HIGD2A or HACD1 or HACD4 or HACD2. PMID 10970790. MetaNetX MNXR103837.
- H+ + NADPH + trans,cis-2,13-docosadienoyl-CoA → (13Z)-docosenoyl-CoA + NADP+ in the cytosol. MAR02321 (EC 1.3.1.93), encoded by TECR or TECRL. PMID 10970790. MetaNetX MNXR103838.
- (13Z)-docosenoyl-CoA + H+ + malonyl-CoA → 3-oxo-cis-15-tetracosaenoyl-CoA + CO2 + CoA in the cytosol. MAR02324 (EC 2.3.1.199), encoded by ELOVL5 or ELOVL1 or ELOVL4 or ELOVL3 or ELOVL7 or ELOVL6 or ELOVL2. PMID 10970790. MetaNetX MNXR103832.
- 3-oxo-cis-15-tetracosaenoyl-CoA + H+ + NADPH → 3(S)-hydroxy-cis-15-tetracosaenoyl-CoA + NADP+ in the cytosol. MAR02326 (EC 1.1.1.330), encoded by HSD17B12. PMID 10970790. MetaNetX MNXR103840.
- 3(S)-hydroxy-cis-15-tetracosaenoyl-CoA → H2O + trans,cis-2,15-tetracosadienoyl-CoA in the cytosol. MAR02328 (EC 4.2.1.134), encoded by HACD3 or HIGD2A or HACD1 or HACD4 or HACD2. PMID 10970790. MetaNetX MNXR103841.
- H+ + NADPH + trans,cis-2,15-tetracosadienoyl-CoA → (15Z)-tetracosenoyl-CoA + NADP+ in the cytosol. MAR02330 (EC 1.3.1.93), encoded by TECR or TECRL. PMID 10970790. MetaNetX MNXR103842.
- (15Z)-tetracosenoyl-CoA + H+ + malonyl-CoA → 3-oxo-hexacosenoyl-CoA + CO2 + CoA in the cytosol. MAR02332 (EC 2.3.1.199), encoded by ELOVL5 or ELOVL1 or ELOVL4 or ELOVL3 or ELOVL7 or ELOVL6 or ELOVL2. PMID 10970790.
- 3-oxo-hexacosenoyl-CoA + H+ + NADPH → 3(S)-hydroxy-hexacosenoyl-CoA + NADP+ in the cytosol. MAR02334 (EC 1.1.1.330), encoded by HSD17B12. PMID 10970790.
- 3(S)-hydroxy-hexacosenoyl-CoA → H2O + trans,cis-2,17-hexacosadienoyl-CoA in the cytosol. MAR02336 (EC 4.2.1.134), encoded by HACD3 or HIGD2A or HACD1 or HACD4 or HACD2. PMID 10970790.
- H+ + NADPH + trans,cis-2,17-hexacosadienoyl-CoA → hexacosenoyl-CoA + NADP+ in the cytosol. MAR02338 (EC 1.3.1.93), encoded by TECR or TECRL. PMID 10970790.
- cis-vaccenoyl-CoA + H+ + malonyl-CoA → 3-oxo-13-cis-eicosenoyl-CoA + CO2 + CoA in the cytosol. MAR02342 (EC 2.3.1.199), encoded by ELOVL5 or ELOVL1 or ELOVL4 or ELOVL3 or ELOVL7 or ELOVL6 or ELOVL2. PMID 10970790.
- 3-oxo-13-cis-eicosenoyl-CoA + H+ + NADPH → 3(S)-hydroxy-13-cis-eicosenoyl-CoA + NADP+ in the cytosol. MAR02343 (EC 1.1.1.330), encoded by HSD17B12. PMID 10970790.
- 3(S)-hydroxy-13-cis-eicosenoyl-CoA → H2O + trans,cis-2,13-eicosadienoyl-CoA in the cytosol. MAR02344 (EC 4.2.1.134), encoded by HACD3 or HIGD2A or HACD1 or HACD4 or HACD2. PMID 10970790.
- H+ + NADPH + trans,cis-2,13-eicosadienoyl-CoA → (13Z)-eicosenoyl-CoA + NADP+ in the cytosol. MAR02345 (EC 1.3.1.93), encoded by TECR or TECRL. PMID 10970790.
- (7Z)-octadecenoyl-CoA + H+ + malonyl-CoA → 3-oxo-9-cis-eicosenoyl-CoA + CO2 + CoA in the cytosol. MAR02347 (EC 2.3.1.199), encoded by ELOVL5 or ELOVL1 or ELOVL4 or ELOVL3 or ELOVL7 or ELOVL6 or ELOVL2. PMID 10970790.
- 3-oxo-9-cis-eicosenoyl-CoA + H+ + NADPH → 3(S)-hydroxy-9-cis-eicosenoyl-CoA + NADP+ in the cytosol. MAR02348 (EC 1.1.1.330), encoded by HSD17B12. PMID 10970790.
- 3(S)-hydroxy-9-cis-eicosenoyl-CoA → H2O + trans,cis-2,9-eicosadienoyl-CoA in the cytosol. MAR02349 (EC 4.2.1.134), encoded by HACD3 or HIGD2A or HACD1 or HACD4 or HACD2. PMID 10970790.
- H+ + NADPH + trans,cis-2,9-eicosadienoyl-CoA → 9-eicosenoyl-CoA + NADP+ in the cytosol. MAR02350 (EC 1.3.1.93), encoded by TECR or TECRL. PMID 10970790.
- 9-eicosenoyl-CoA + H+ + malonyl-CoA → 3-oxo-11cis-docosenoyl-CoA + CO2 + CoA in the cytosol. MAR02353 (EC 2.3.1.199), encoded by ELOVL5 or ELOVL1 or ELOVL4 or ELOVL3 or ELOVL7 or ELOVL6 or ELOVL2. PMID 10970790.
- 3-oxo-11cis-docosenoyl-CoA + H+ + NADPH → 3(S)-hydroxy-11-cis-docosenoyl-CoA + NADP+ in the cytosol. MAR02354 (EC 1.1.1.330), encoded by HSD17B12. PMID 10970790.
- 3(S)-hydroxy-11-cis-docosenoyl-CoA → H2O + trans,cis-2,11-docosadienoyl-CoA in the cytosol. MAR02355 (EC 4.2.1.134), encoded by HACD3 or HIGD2A or HACD1 or HACD4 or HACD2. PMID 10970790.
- H+ + NADPH + trans,cis-2,11-docosadienoyl-CoA → (11Z)-docosenoyl-CoA + NADP+ in the cytosol. MAR02356 (EC 1.3.1.93), encoded by TECR or TECRL. PMID 10970790.
- (6Z,9Z)-octadecadienoyl-CoA + H+ + malonyl-CoA → 3-oxo-eicosadienoyl-CoA + CO2 + CoA in the cytosol. MAR02361 (EC 2.3.1.199), encoded by ELOVL5 or ELOVL1 or ELOVL4 or ELOVL3 or ELOVL7 or ELOVL6 or ELOVL2. PMID 10970790.
- 3-oxo-eicosadienoyl-CoA + H+ + NADPH → 3(S)-hydroxy-3-oxo-eicosadienoyl-CoA + NADP+ in the cytosol. MAR02362 (EC 1.1.1.330), encoded by HSD17B12. PMID 10970790.
- 3(S)-hydroxy-3-oxo-eicosadienoyl-CoA → H2O + trans,cis-2,8,11-eicosatrienoyl-CoA in the cytosol. MAR02363 (EC 4.2.1.134), encoded by HACD3 or HIGD2A or HACD1 or HACD4 or HACD2. PMID 10970790.
- H+ + NADPH + trans,cis-2,8,11-eicosatrienoyl-CoA → (8Z,11Z)-eicosadienoyl-CoA + NADP+ in the cytosol. MAR02364 (EC 1.3.1.93), encoded by TECR or TECRL. PMID 10970790.